A KEGG organism pathway
Organism: Companilactobacillus farciminis (Prokaryotes > Bacteria > Bacilli > Companilactobacillus)
Derived from the reference map by orthology, which does not show that the pathway is active here.

[Reaction sequence 1]
1. GTP => 2,5-Diamino-6-(5-phospho-D-ribosylamino)pyrimidin-4(3H)-one. GTP + 4 H2O <=> Formate + 2,5-Diamino-6-(5-phospho-D-ribosylamino)pyrimidin-4(3H)-one + 2 Orthophosphate (R00425, EC 3.5.4.25). Catalysed by 3,4-dihydroxy 2-butanone 4-phosphate synthase / GTP cyclohydrolase II: LF20184_07425.
2. 2,5-Diamino-6-(5-phospho-D-ribosylamino)pyrimidin-4(3H)-one => 5-Amino-6-(5'-phosphoribosylamino)uracil. 2,5-Diamino-6-(5-phospho-D-ribosylamino)pyrimidin-4(3H)-one + H2O <=> 5-Amino-6-(5'-phosphoribosylamino)uracil + Ammonia (R03459, EC 3.5.4.26). Catalysed by diaminohydroxyphosphoribosylaminopyrimidine deaminase / 5-amino-6-(5-phosphoribosylamino)uracil reductase: LF20184_07435.
3. 5-Amino-6-(5'-phosphoribosylamino)uracil => 5-Amino-6-(5'-phospho-D-ribitylamino)uracil. 5-Amino-6-(5'-phospho-D-ribitylamino)uracil + NADP+ <=> 5-Amino-6-(5'-phosphoribosylamino)uracil + NADPH + H+ (R03458, EC 1.1.1.193). Catalysed by diaminohydroxyphosphoribosylaminopyrimidine deaminase / 5-amino-6-(5-phosphoribosylamino)uracil reductase: LF20184_07435.
4. 5-Amino-6-(5'-phospho-D-ribitylamino)uracil => 5-Amino-6-(1-D-ribitylamino)uracil. 5-Amino-6-(5'-phospho-D-ribitylamino)uracil + H2O <=> 5-Amino-6-(1-D-ribitylamino)uracil + Orthophosphate (R07280, EC 3.1.3.104). Catalysed by FMN hydrolase / 5-amino-6-(5-phospho-D-ribitylamino)uracil phosphatase: LF20184_08630, LF20184_08805.
5. New starting compound: D-Ribulose 5-phosphate => L-3,4-Dihydroxybutan-2-one 4-phosphate. D-Ribulose 5-phosphate <=> L-3,4-Dihydroxybutan-2-one 4-phosphate + Formate (R07281, EC 4.1.99.12). Catalysed by 3,4-dihydroxy 2-butanone 4-phosphate synthase / GTP cyclohydrolase II: LF20184_07425.
6. 5-Amino-6-(1-D-ribitylamino)uracil + L-3,4-Dihydroxybutan-2-one 4-phosphate => 6,7-Dimethyl-8-(D-ribityl)lumazine. 5-Amino-6-(1-D-ribitylamino)uracil + L-3,4-Dihydroxybutan-2-one 4-phosphate <=> 6,7-Dimethyl-8-(D-ribityl)lumazine + 2 H2O + Orthophosphate (R04457, EC 2.5.1.78). Catalysed by 6,7-dimethyl-8-ribityllumazine synthase: LF20184_07420.
7. 6,7-Dimethyl-8-(D-ribityl)lumazine => Riboflavin. 2 6,7-Dimethyl-8-(D-ribityl)lumazine <=> Riboflavin + 5-Amino-6-(1-D-ribitylamino)uracil (R00066, EC 2.5.1.9). Catalysed by riboflavin synthase: LF20184_07430.
8. Riboflavin => FMN. ATP + Riboflavin <=> ADP + FMN (R00549, EC 2.7.1.26). Catalysed by riboflavin kinase / FMN adenylyltransferase: LF20184_05665.
9. FMN => FAD. ATP + FMN <=> Diphosphate + FAD (R00161, EC 2.7.7.2). Catalysed by riboflavin kinase / FMN adenylyltransferase: LF20184_05665.

[Reaction sequence 2]
1. Pantothenate => D-4'-Phosphopantothenate. ATP + Pantothenate <=> ADP + D-4'-Phosphopantothenate (R03018, EC 2.7.1.33). Catalysed by type I pantothenate kinase: LF20184_01105.
2. D-4'-Phosphopantothenate => (R)-4'-Phosphopantothenoyl-L-cysteine. CTP + D-4'-Phosphopantothenate + L-Cysteine <=> CMP + Diphosphate + (R)-4'-Phosphopantothenoyl-L-cysteine (R04231, EC 6.3.2.5). Catalysed by phosphopantothenoylcysteine decarboxylase / phosphopantothenate---cysteine ligase: LF20184_08770.
3. (R)-4'-Phosphopantothenoyl-L-cysteine => Pantetheine 4'-phosphate. (R)-4'-Phosphopantothenoyl-L-cysteine <=> Pantetheine 4'-phosphate + CO2 (R03269, EC 4.1.1.36). Catalysed by phosphopantothenoylcysteine decarboxylase / phosphopantothenate---cysteine ligase: LF20184_08770.
4. Pantetheine 4'-phosphate => Dephospho-CoA. ATP + Pantetheine 4'-phosphate <=> Diphosphate + Dephospho-CoA (R03035, EC 2.7.7.3). Catalysed by pantetheine-phosphate adenylyltransferase: LF20184_07705.
5. Dephospho-CoA => CoA. ATP + Dephospho-CoA <=> ADP + CoA (R00130, EC 2.7.1.24). Catalysed by dephospho-CoA kinase: LF20184_05020.

[Reaction sequence 3]
1. Tetrahydrofolate => 5,10-Methylenetetrahydrofolate. 5,10-Methylenetetrahydrofolate + Glycine + H2O <=> Tetrahydrofolate + L-Serine (R00945, EC 2.1.2.1). Catalysed by glycine hydroxymethyltransferase: glyA (LF20184_08200).
2. 5,10-Methylenetetrahydrofolate <=> 5,10-Methenyltetrahydrofolate. 5,10-Methylenetetrahydrofolate + NADP+ <=> 5,10-Methenyltetrahydrofolate + NADPH (R01220, EC 1.5.1.5). Catalysed by methylenetetrahydrofolate dehydrogenase (NADP+) / methenyltetrahydrofolate cyclohydrolase: LF20184_05280.
3. 5,10-Methenyltetrahydrofolate <=> 10-Formyltetrahydrofolate. 5,10-Methenyltetrahydrofolate + H2O <=> 10-Formyltetrahydrofolate + H+ (R01655, EC 3.5.4.9). Catalysed by methylenetetrahydrofolate dehydrogenase (NADP+) / methenyltetrahydrofolate cyclohydrolase: LF20184_05280.
4. 10-Formyltetrahydrofolate => Tetrahydrofolate. Tetrahydrofolate + Formate + ATP <=> ADP + Orthophosphate + 10-Formyltetrahydrofolate (R00943, EC 6.3.4.3). Catalysed by formate--tetrahydrofolate ligase: LF20184_06675.

[Reaction sequence 4]
1. L-Glutamine => Carbamoyl phosphate. 2 ATP + L-Glutamine + HCO3- + H2O <=> 2 ADP + Orthophosphate + L-Glutamate + Carbamoyl phosphate (R00575, EC 6.3.5.5). Catalysed by carbamoyl-phosphate synthase large subunit: LF20184_01450, LF20184_06700; carbamoyl-phosphate synthase small subunit: LF20184_01445, LF20184_06695.
2. Carbamoyl phosphate => N-Carbamoyl-L-aspartate. Carbamoyl phosphate + L-Aspartate <=> Orthophosphate + N-Carbamoyl-L-aspartate (R01397, EC 2.1.3.2). Catalysed by aspartate carbamoyltransferase catalytic subunit: LF20184_07625.
3. N-Carbamoyl-L-aspartate => (S)-Dihydroorotate. (S)-Dihydroorotate + H2O <=> N-Carbamoyl-L-aspartate (R01993, EC 3.5.2.3). Catalysed by dihydroorotase: LF20184_07620, LF20184_11850.
4. (S)-Dihydroorotate => Orotate. (S)-Dihydroorotate + Quinone <=> Orotate + Hydroquinone (R01868, EC 1.3.5.2). Catalysed by dihydroorotate dehydrogenase: LF20184_07605.
5. Orotate + 5-Phospho-alpha-D-ribose 1-diphosphate => Orotidine 5'-phosphate. Orotidine 5'-phosphate + Diphosphate <=> Orotate + 5-Phospho-alpha-D-ribose 1-diphosphate (R01870, EC 2.4.2.10). Catalysed by orotate phosphoribosyltransferase: LF20184_07610.
6. Orotidine 5'-phosphate => UMP. Orotidine 5'-phosphate <=> UMP + CO2 (R00965, EC 4.1.1.23). Catalysed by orotidine-5'-phosphate decarboxylase: LF20184_07615.

[Reaction sequence 5 (genes listed for only part of it)]
1. IMP => N6-(1,2-Dicarboxyethyl)-AMP. GTP + IMP + L-Aspartate <=> GDP + Orthophosphate + N6-(1,2-Dicarboxyethyl)-AMP (R01135, EC 6.3.4.4). Catalysed by adenylosuccinate synthase: LF20184_00370.
2. N6-(1,2-Dicarboxyethyl)-AMP => AMP. N6-(1,2-Dicarboxyethyl)-AMP <=> Fumarate + AMP (R01083, EC 4.3.2.2). Catalysed by adenylosuccinate lyase: LF20184_02900, LF20184_12025.
3. AMP => ADP. ATP + AMP <=> 2 ADP (R00127, EC 2.7.4.3). Catalysed by adenylate kinase: LF20184_10215.
4. ADP => ATP. Reaction R00331. No gene is listed for this step.

[Reaction sequence 6 (genes listed for only part of it)]
1. UMP <=> UDP. ATP + UMP <=> ADP + UDP (R00158, EC 2.7.4.22). Catalysed by uridylate kinase: LF20184_05595.
2. UDP <=> UTP. Reaction R00156. No gene is listed for this step.
3. UTP => CTP. ATP + UTP + Ammonia <=> ADP + Orthophosphate + CTP (R00571, EC 6.3.4.2). Catalysed by CTP synthase: LF20184_10505. Alternatively: ATP + UTP + L-Glutamine + H2O <=> ADP + Orthophosphate + CTP + L-Glutamate (R00573, EC 6.3.4.2). Catalysed by CTP synthase: LF20184_10505.
4. CTP <=> CDP. Reaction R00570. No gene is listed for this step.

[Further reactions]
- 2-Succinylbenzoate => 2-Succinylbenzoyl-CoA. ATP + 2-Succinylbenzoate + CoA <=> AMP + Diphosphate + 2-Succinylbenzoyl-CoA (R04030, EC 6.2.1.26). Catalysed by o-succinylbenzoate---CoA ligase: LF20184_02040.
- 1,4-Dihydroxy-2-naphthoyl-CoA => 1,4-Dihydroxy-2-naphthoate. 1,4-Dihydroxy-2-naphthoyl-CoA + H2O <=> 1,4-Dihydroxy-2-naphthoate + CoA (R07262, EC 3.1.2.28). Catalysed by 1,4-dihydroxy-2-naphthoyl-CoA hydrolase: LF20184_02045.
- L-Glutamate => L-Glutamyl-tRNA(Glu). tRNA(Glu) + L-Glutamate + ATP <=> L-Glutamyl-tRNA(Glu) + Diphosphate + AMP (R05578, EC 6.1.1.24). Catalysed by nondiscriminating glutamyl-tRNA synthetase: LF20184_09770.
- 3-Ketoglutaryl-[acp] methyl ester => 3-Hydroxyglutaryl-[acp] methyl ester. 3-Ketoglutaryl-[acp] methyl ester + NADPH + H+ <=> 3-Hydroxyglutaryl-[acp] methyl ester + NADP+ (R10116, EC 1.1.1.100). Catalysed by 3-oxoacyl-[acyl-carrier protein] reductase: LF20184_03665.
- 3-Ketopimeloyl-[acp] methyl ester => 3-Hydroxypimeloyl-[acp] methyl ester. 3-Ketopimeloyl-[acp] methyl ester + NADPH + H+ <=> 3-Hydroxypimeloyl-[acp] methyl ester + NADP+ (R10120, EC 1.1.1.100). Catalysed by 3-oxoacyl-[acyl-carrier protein] reductase: LF20184_03665.
- Adenylyl-[sulfur-carrier protein] => Thiocarboxy-[sulfur-carrier protein]. [Enzyme]-S-sulfanylcysteine + Adenylyl-[sulfur-carrier protein] + Reduced acceptor <=> AMP + Thiocarboxy-[sulfur-carrier protein] + [Enzyme]-cysteine + Acceptor (R07461, EC 2.8.1.4). Catalysed by tRNA uracil 4-sulfurtransferase: LF20184_07960.
- 4-Amino-2-methyl-5-(phosphooxymethyl)pyrimidine => 4-Amino-5-hydroxymethyl-2-methylpyrimidine diphosphate. ATP + 4-Amino-2-methyl-5-(phosphooxymethyl)pyrimidine <=> ADP + 4-Amino-5-hydroxymethyl-2-methylpyrimidine diphosphate (R04509, EC 2.7.4.7). Catalysed by hydroxymethylpyrimidine/phosphomethylpyrimidine kinase: LF20184_00130, LF20184_12405.
- 1,4-Dihydroxy-2-naphthoate + all-trans-Polyprenyl diphosphate => Demethylmenaquinol. all-trans-Polyprenyl diphosphate + 1,4-Dihydroxy-2-naphthoate <=> Demethylmenaquinol + Diphosphate + CO2 (R10757, EC 2.5.1.74). Catalysed by 1,4-dihydroxy-2-naphthoate polyprenyltransferase: LF20184_00170, LF20184_04905.
- Demethylmenaquinol => Menaquinol. Demethylmenaquinol + S-Adenosyl-L-methionine <=> Menaquinol + S-Adenosyl-L-homocysteine (R09736, EC 2.1.1.163). Catalysed by demethylmenaquinone methyltransferase / 2-methoxy-6-polyprenyl-1,4-benzoquinol methylase: LF20184_11510.
- 2-Methoxy-6-all-trans-polyprenyl-1,4-benzoquinol => 5-Methoxy-2-methyl-3-(all-trans-polyprenyl)benzene-1,4-diol. S-Adenosyl-L-methionine + 2-Methoxy-6-all-trans-polyprenyl-1,4-benzoquinol <=> S-Adenosyl-L-homocysteine + 5-Methoxy-2-methyl-3-(all-trans-polyprenyl)benzene-1,4-diol (R09737, EC 2.1.1.201). Catalysed by demethylmenaquinone methyltransferase / 2-methoxy-6-polyprenyl-1,4-benzoquinol methylase: LF20184_11510.
- Cob(II)yrinate a,c diamide => Adenosyl cobyrinate a,c diamide. 2 ATP + 2 Cob(II)yrinate a,c diamide + [Reduced NADPH---hemoprotein reductase] <=> 2 Triphosphate + 2 Adenosyl cobyrinate a,c diamide + [Oxidized NADPH---hemoprotein reductase] (R12184, EC 2.5.1.17). Catalysed by cob(I)alamin adenosyltransferase: LF20184_08640.
- Nicotinate D-ribonucleotide => Deamino-NAD+. ATP + Nicotinate D-ribonucleotide <=> Diphosphate + Deamino-NAD+ (R03005, EC 2.7.7.18). Catalysed by nicotinate-nucleotide adenylyltransferase: nadD (LF20184_05080), LF20184_08380.
- Deamino-NAD+ => NAD+. ATP + Deamino-NAD+ + Ammonia <=> AMP + Diphosphate + NAD+ (R00189, EC 6.3.1.5). Catalysed by NAD+ synthase: LF20184_02770.
- D-Fructose 6-phosphate => D-Mannose 6-phosphate. D-Mannose 6-phosphate <=> D-Fructose 6-phosphate (R00772, EC 5.3.1.8). Catalysed by mannose-6-phosphate isomerase: LF20184_09550.
- Dihydropteroate => Dihydrofolate. ATP + Dihydropteroate + L-Glutamate <=> ADP + Orthophosphate + Dihydrofolate (R02237, EC 6.3.2.12, 6.3.2.17). Catalysed by dihydrofolate synthase / folylpolyglutamate synthase: LF20184_07950.
- Dihydrofolate <=> Tetrahydrofolate. Tetrahydrofolate + NAD+ <=> Dihydrofolate + NADH + H+ (R00936, EC 1.5.1.3). Catalysed by dihydrofolate reductase: LF20184_06985.
- Dihydrofolate <=> Tetrahydrofolate. Tetrahydrofolate + NADP+ <=> Dihydrofolate + NADPH + H+ (R00939, EC 1.5.1.3). Catalysed by dihydrofolate reductase: LF20184_06985.
- D-Glucose 1-phosphate => UDP-glucose. UTP + D-Glucose 1-phosphate <=> Diphosphate + UDP-glucose (R00289, EC 2.7.7.9). Catalysed by UTP--glucose-1-phosphate uridylyltransferase: LF20184_03130.
- 2-Oxo-3-hydroxy-4-phosphobutanoate <=> O-Phospho-4-hydroxy-L-threonine. O-Phospho-4-hydroxy-L-threonine + 2-Oxoglutarate <=> 2-Oxo-3-hydroxy-4-phosphobutanoate + L-Glutamate (R05085, EC 2.6.1.52). Catalysed by phosphoserine aminotransferase: LF20184_05490.
- 2-Dehydropantoate => (R)-Pantoate. (R)-Pantoate + NADP+ <=> 2-Dehydropantoate + NADPH + H+ (R02472, EC 1.1.1.169). Catalysed by 2-dehydropantoate 2-reductase: LF20184_11565.
- Thiamine => Thiamin diphosphate. ATP + Thiamine <=> AMP + Thiamin diphosphate (R00619, EC 2.7.6.2). Catalysed by thiamine pyrophosphokinase: LF20184_05360.
- L-Valine <=> 3-Methyl-2-oxobutanoic acid. L-Valine + 2-Oxoglutarate <=> 3-Methyl-2-oxobutanoic acid + L-Glutamate (R01214, EC 2.6.1.42). Catalysed by branched-chain amino acid aminotransferase: LF20184_03165.
- Dihydrolipoylprotein => Enzyme N6-(dihydrolipoyl)lysine. Dihydrolipoylprotein + Lipoyl-carrier protein E2 <=> Glycine cleavage system H + Enzyme N6-(dihydrolipoyl)lysine (R12432, EC 2.3.1.204). Catalysed by lipoyl-[GcvH]:protein N-lipoyltransferase: LF20184_10520.
- Phylloquinone => Phylloquinol. Phylloquinone + NADH + H+ <=> Phylloquinol + NAD+ (R03816, EC 1.6.5.2). Catalysed by NAD(P)H dehydrogenase (quinone): LF20184_11025; NAD(P)H dehydrogenase (quinone): LF20184_00375, LF20184_01085, LF20184_06315, LF20184_06765.
- 7,8-Dihydroneopterin 3'-triphosphate => 6-Pyruvoyltetrahydropterin. 7,8-Dihydroneopterin 3'-triphosphate <=> 6-Pyruvoyltetrahydropterin + Triphosphate (R04286, EC 4.2.3.12). Catalysed by 6-pyruvoyltetrahydropterin/6-carboxytetrahydropterin synthase: LF20184_02300.
- Menaquinone => Menaquinol. Menaquinone + H+ + NADH <=> Menaquinol + NAD+ (R02964, EC 1.6.5.2). Catalysed by NAD(P)H dehydrogenase (quinone): LF20184_11025; NAD(P)H dehydrogenase (quinone): LF20184_00375, LF20184_01085, LF20184_06315, LF20184_06765.
- NAD+ => NADP+. ATP + NAD+ <=> ADP + NADP+ (R00104, EC 2.7.1.23). Catalysed by NAD+ kinase: LF20184_03605.
- Dihydrofolate <=> Folate. Dihydrofolate + NAD+ <=> Folate + NADH + H+ (R02235, EC 1.5.1.3). Catalysed by dihydrofolate reductase: LF20184_06985.
- Folate => Tetrahydrofolate. Tetrahydrofolate + 2 NAD+ <=> Folate + 2 NADH + 2 H+ (R00937, EC 1.5.1.3). Catalysed by dihydrofolate reductase: LF20184_06985.
- Tetrahydrofolate <=> THF-L-glutamate. ATP + Tetrahydrofolate + L-Glutamate <=> ADP + Orthophosphate + THF-L-glutamate (R00942, EC 6.3.2.17). Catalysed by dihydrofolate synthase / folylpolyglutamate synthase: LF20184_07950.
- Folate => Tetrahydrofolate. Tetrahydrofolate + 2 NADP+ <=> Folate + 2 NADPH + 2 H+ (R00940, EC 1.5.1.3). Catalysed by dihydrofolate reductase: LF20184_06985.
- Dihydrofolate <=> Folate. Dihydrofolate + NADP+ <=> Folate + NADPH + H+ (R02236, EC 1.5.1.3). Catalysed by dihydrofolate reductase: LF20184_06985.
- 4-Amino-5-hydroxymethyl-2-methylpyrimidine => 4-Amino-2-methyl-5-(phosphooxymethyl)pyrimidine. ATP + 4-Amino-5-hydroxymethyl-2-methylpyrimidine <=> ADP + 4-Amino-2-methyl-5-(phosphooxymethyl)pyrimidine (R03471, EC 2.7.1.49). Catalysed by hydroxymethylpyrimidine/phosphomethylpyrimidine kinase: LF20184_00130, LF20184_12405.
- Enzyme N6-(dihydrolipoyl)lysine <=> Enzyme N6-(lipoyl)lysine. Enzyme N6-(dihydrolipoyl)lysine + NAD+ <=> Enzyme N6-(lipoyl)lysine + NADH + H+ (R07618, EC 1.8.1.4). Catalysed by dihydrolipoyl dehydrogenase: LF20184_07740.
- L-Methionine => S-Adenosyl-L-methionine. Orthophosphate + Diphosphate + S-Adenosyl-L-methionine <=> ATP + L-Methionine + H2O (R00177, EC 2.5.1.6). Catalysed by S-adenosylmethionine synthetase: LF20184_04455.
- Nicotinate => Nicotinate D-ribonucleotide. Nicotinate D-ribonucleotide + Diphosphate + ADP + Orthophosphate <=> Nicotinate + 5-Phospho-alpha-D-ribose 1-diphosphate + ATP + H2O + H+ (R01724, EC 6.3.4.21). Catalysed by nicotinate phosphoribosyltransferase: LF20184_02765.
- Cob(I)alamin => Cobamide coenzyme. ATP + Cob(I)alamin <=> Triphosphate + Cobamide coenzyme (R01492, EC 2.5.1.17). Catalysed by cob(I)alamin adenosyltransferase: LF20184_08640.
- L-Cysteine => [Enzyme]-S-sulfanylcysteine. [Enzyme]-cysteine + L-Cysteine <=> [Enzyme]-S-sulfanylcysteine + L-Alanine (R07460, EC 2.8.1.7). Catalysed by cysteine desulfurase: LF20184_07810, LF20184_07965.
- Octanoic acid => [Lipoyl-carrier protein E2]-N6-octanoyl-L-lysine. ATP + Octanoic acid + Lipoyl-carrier protein E2 <=> [Lipoyl-carrier protein E2]-N6-octanoyl-L-lysine + AMP + Diphosphate (R12429, EC 6.3.1.20). Catalysed by lipoate---protein ligase: LF20184_00750, LF20184_06660.
- 7,8-Dihydrobiopterin => Tetrahydrobiopterin. Tetrahydrobiopterin + NADP+ <=> 7,8-Dihydrobiopterin + NADPH + H+ (R11765, EC 1.5.1.3). Catalysed by dihydrofolate reductase: LF20184_06985.
- THF-polyglutamate <=> THF-polyglutamate. ATP + THF-polyglutamate(n) + L-Glutamate <=> ADP + Orthophosphate + THF-polyglutamate(n+1) (R04241, EC 6.3.2.17). Catalysed by dihydrofolate synthase / folylpolyglutamate synthase: LF20184_07950.

Name of this pathway: Biosynthesis of cofactors - Companilactobacillus farciminis
KEGG pathway lfm01240
Class: Pathway map

[Modules complete in this genome]
- Riboflavin biosynthesis, plants and bacteria, GTP => riboflavin/FMN/FAD (M00125)
- C1-unit interconversion, prokaryotes (M00140)
- Coenzyme A biosynthesis, pantothenate => CoA (M00120)
